MegaModel for ASV00594;seqs=30734;samples=210 from 1 members (ModelSEED/MicrobiomeNotebooks): Methionine Metabolism
Organism: [Eubacterium] siraeum DSM 15702
6 reactions and 12 genes.
The model file names no subsystems; reactions are grouped by the subsystem or pathway that their identifiers have in BiGG, VMH, KEGG or MetaCyc, so a group may be only a fragment of its pathway.

reaction | equation | compartment | EC | gene rule | PMID
homoserine O-trans-acetylase | Acetyl-CoA + L-homoserine ⇌ O-Acetyl-L-homoserine + CoA | cytosol | 2.3.1.31 | 428128.7.1687.peg | -
O-acetylhomoserine (thiol)-lyase | O-Acetyl-L-homoserine + Hydrogen sulfide → Acetate + H+ + L-homocysteine | cytosol | 2.5.1.49 | 428128.7.1634.peg or 428128.7.165.peg or 428128.7.2111.peg | -
Cystathionine Beta-Synthase | L-serine + L-homocysteine → L-cystathionine + H2O | cytosol | 4.2.1.22 | 428128.7.1619_5.peg | -
Methionine Synthase | 5-Methyltetrahydrofolate + L-homocysteine → H+ + L-methionine + 5,6,7,8-Tetrahydrofolate | cytosol | 2.1.1.13 | 428128.7.1164.peg or 428128.7.1867.peg | -
Methionine Adenosyltransferase | ATP + H2O + L-methionine → S-Adenosyl-L-methionine + phosphate + Diphosphate | cytosol | 2.5.1.6 | 428128.7.peg.1070 or 428128.7.peg.577 | -
O-succinylhomoserine lyase (H2S), irreversible | O-Succinyl-L-homoserine + Hydrogen sulfide → H+ + L-homocysteine + Succinate | cytosol | 4.2.99.9 | 428128.7.peg.1634 or 428128.7.peg.165 or 428128.7.peg.2111 | -